AGORA2 Propionibacterium sp 409 HC1: Citric acid cycle
Organism: Propionibacterium sp 409 HC1
20 reactions and 16 genes.
Reactions are grouped by the subsystem they have in other AGORA2 strains.

reaction | equation | compartment | EC | gene rule | PMID
ACONTa: aconitase (half-reaction A, Citrate hydro-lyase) | Citrate ⇌ cis-Aconitate + H2O | cytoplasm | 4.2.1.3 | unknown gene and HMPREF9947_RS08720 | -
ACONTb: aconitase (half-reaction B, Isocitrate hydro-lyase) | cis-Aconitate + H2O ⇌ Isocitrate | cytoplasm | 4.2.1.3 | unknown gene and HMPREF9947_RS08720 | -
ICDHx: isocitrate dehydrogenase NAD | Isocitrate + NAD+ ⇌ 2-Oxoglutarate + CO2 + NADH | cytoplasm | 1.1.1.41 | - | -
ICDHyr: isocitrate dehydrogenase (NADP) | Isocitrate + NADP+ ⇌ 2-Oxoglutarate + CO2 + NADPH | cytoplasm | 1.1.1.42 | - | -
OOR2r: 2-oxoglutarate synthase (rev) | CO2 + Reduced ferredoxin + Succinyl-CoA ⇌ 2-Oxoglutarate + CoA + Oxidized ferredoxin + H+ | cytoplasm | 1.2.7.3 | HMPREF9947_RS01460 or HMPREF9947_RS01465 | -
r0163c: 2-oxoglutarate dehydrogenase | 2-Oxoglutarate + H+ + Thiamine diphosphate → 3-Carboxy-1-hydroxypropyl-ThPP + CO2 | cytoplasm | 1.2.4.2 | HMPREF9947_RS02430 | -
3CARLPDH: 3-Carboxy-1-hydroxypropyl-ThPP:lipoamide | 3-Carboxy-1-hydroxypropyl-ThPP + lipoamide ⇌ S-Succinyldihydrolipoamide + Thiamine diphosphate | cytoplasm | 1.2.4.2 | HMPREF9947_RS02430 | -
OAASr: Oxaloacetate synthase, reversible | Citrate + CoA + H+ ⇌ Acetyl-CoA + H2O + Oxaloacetate | cytoplasm | 2.3.3.1, 2.3.3.3, 4.1.3.7 | HMPREF9947_RS05860 or HMPREF9947_RS00405 | -
MDH: Malate Dehydrogenase | L-malate + NAD+ ⇌ H+ + NADH + Oxaloacetate | cytoplasm | 1.1.1.299, 1.1.1.37 | HMPREF9947_RS05050 | -
PPCKr: phosphoenolpyruvate carboxykinase | ATP + Oxaloacetate ⇌ ADP + CO2 + Phosphoenolpyruvate | cytoplasm | 4.1.1.49 | - | -
SUCD4: succinate dehyrdogenase | FADH2 + Ubiquinone-8 ⇌ FAD + Ubiquinol-8 | cytoplasm | 1.3.99.1 | (HMPREF9947_RS05930 or HMPREF9947_RS03960) and (HMPREF9947_RS03965 or HMPREF9947_RS05925) | -
FRD2: fumarate reductase | Fumarate + Menaquinol 8 → Menaquinone 8 + Succinate | cytoplasm | 1.3.99.1 | HMPREF9947_RS03960 or HMPREF9947_RS05930 or ((HMPREF9947_RS03960 or HMPREF9947_RS05930) and (HMPREF9947_RS05925 or HMPREF9947_RS03965)) | -
SUCD1: succinate dehydrogenase | FAD + Succinate ⇌ FADH2 + Fumarate | cytoplasm | 1.3.5.2 | unknown gene and (HMPREF9947_RS05925 or HMPREF9947_RS03965) and (HMPREF9947_RS05930 or HMPREF9947_RS03960) | -
FRD3: fumarate reductase | 2-Demethylmenaquinol 8 + Fumarate → 2-Demethylmenaquinone 8 + Succinate | cytoplasm | 1.3.99.1 | HMPREF9947_RS03960 or HMPREF9947_RS05930 or ((HMPREF9947_RS03960 or HMPREF9947_RS05930) and (HMPREF9947_RS05925 or HMPREF9947_RS03965)) | -
SUCDi: succinate dehydrogenase (irreversible) | Ubiquinone-8 + Succinate → Fumarate + Ubiquinol-8 | cytoplasm | 1.3.5.2 | HMPREF9947_RS05930 or HMPREF9947_RS03960 or ((HMPREF9947_RS05930 or HMPREF9947_RS03960) and (HMPREF9947_RS03965 or HMPREF9947_RS05925)) | -
FRD7: fumarate reductase | Fumarate + Ubiquinol-8 → Ubiquinone-8 + Succinate | cytoplasm | 1.3.99.1 | - | -
SUCOAS: succinyl-CoA synthetase (ADP-forming) | ATP + CoA + Succinate ⇌ ADP + phosphate + Succinyl-CoA | cytoplasm | 6.2.1.5 | HMPREF9947_RS04985 and HMPREF9947_RS04990 | -
r0556ci: succinyl-CoA:enzyme N6-(dihydrolipoyl)lysine S-succinyltransferase, irreversible | dihydrolipoamide + Succinyl-CoA → S-Succinyldihydrolipoamide + CoA | cytoplasm | - | HMPREF9947_RS02430 | -
FUM: Fumarase | Fumarate + H2O ⇌ L-malate | cytoplasm | 4.2.1.2 | HMPREF9947_RS07795 | -
ME1: malic enzyme (NAD) | L-malate + NAD+ → CO2 + NADH + Pyruvate | cytoplasm | 1.1.1.38 | HMPREF9947_RS04555 or HMPREF9947_RS00065 | -